Citric Acid Cycle in Homo sapiens
Subsystem of Result_H_sapiens_RECON1 (ankueken/SCC), a genome-scale metabolic model of Homo sapiens. It holds 26 reactions and 26 genes.

- ATP + CoA + Citrate -> Phosphate + ADP + Acetyl-CoA + Oxaloacetate in the cytosol. ATP-Citrate lyase (EC 2.3.3.8, 4.1.3.6), encoded by ACLY or ACLY.
- H+ + NADH + Oxaloacetate -> NAD+ + L-Malate in the cytosol. Malate dehydrogenase (EC 1.1.1.299, 1.1.1.37), encoded by MDH1B or MDH1.
- L-Malate -> H2O + Fumarate in the cytosol. Fumarase (EC 4.2.1.2), encoded by FH.
- H2O + Fumarate -> L-Malate in the cytosol. Fumarase (EC 4.2.1.2), encoded by FH.
- NAD+ + L-Malate -> H+ + NADH + Oxaloacetate in the cytosol. Malate dehydrogenase (EC 1.1.1.299, 1.1.1.37), encoded by MDH1B or MDH1.
- Citrate -> Isocitrate in the cytosol. Aconitase (EC 4.2.1.3), encoded by IREB2 or ACO1.
- Isocitrate -> Citrate in the cytosol. Aconitase (EC 4.2.1.3), encoded by IREB2 or ACO1.
- Citrate -> Acetate + Oxaloacetate in the cytosol. Citrate lyase (EC 4.1.3.6), encoded by CLYBL or CLYBL.
- NADP+ + Isocitrate -> NADPH + 2-Oxoglutarate + CO2 in the cytosol. Isocitrate dehydrogenase (NADP) (EC 1.1.1.42), encoded by IDH1.
- Citrate -> Isocitrate in the mitochondrion. Aconitate hydratase (EC 4.2.1.3), encoded by ACO2.
- Isocitrate -> Citrate in the mitochondrion. Aconitate hydratase (EC 4.2.1.3), encoded by ACO2.
- NAD+ + Isocitrate -> 2-Oxoglutarate + NADH + CO2 in the mitochondrion. Isocitrate dehydrogenase  NAD (EC 1.1.1.286, 1.1.1.41), encoded by (IDH3G and IDH3B and IDH3A) or (IDH3B and IDH3G and IDH3A) or (IDH3B and IDH3G and IDH3A) or (IDH3B and IDH3G and IDH3A) or (IDH3G and IDH3A and IDH3B) or (IDH3G and IDH3A and IDH3B).
- 2-Oxoglutarate + CoA + NAD+ -> NADH + CO2 + Succinyl-CoA in the mitochondrion. 2-oxoglutarate dehydrogenase (EC 1.2.1.52, 1.2.4.2, 1.8.1.4), encoded by (OGDH and (DLD and PDHX) and DLST) or (OGDH and (DLD and PDHX) and DLST).
- Phosphate + GDP + Succinyl-CoA -> CoA + GTP + Succinate in the mitochondrion. Succinyl-CoA ligase (GDP-forming) (EC 6.2.1.4), encoded by SUCLG1 and SUCLG2.
- FAD + Succinate -> FADH2 + Fumarate in the mitochondrion. Succinate dehydrogenase (EC 1.3.5.1), encoded by SDHA and SDHD and SDHC and SDHB.
- H2O + Fumarate -> L-Malate in the mitochondrion. Fumarase  mitochondrial (EC 4.2.1.2), encoded by FH.
- L-Malate -> H2O + Fumarate in the mitochondrion. Fumarase  mitochondrial (EC 4.2.1.2), encoded by FH.
- FADH2 + Fumarate -> FAD + Succinate in the mitochondrion. Succinate dehydrogenase (EC 1.3.5.1), encoded by SDHA and SDHD and SDHC and SDHB.
- CoA + GTP + Succinate -> Phosphate + GDP + Succinyl-CoA in the mitochondrion. Succinyl-CoA ligase (GDP-forming) (EC 6.2.1.4), encoded by SUCLG1 and SUCLG2.
- ADP + Phosphate + Succinyl-CoA -> CoA + ATP + Succinate in the mitochondrion. Succinate  CoA ligase  ADP forming (EC 6.2.1.5), encoded by SUCLG1 and SUCLA2.
- CoA + ATP + Succinate -> ADP + Phosphate + Succinyl-CoA in the mitochondrion. Succinate  CoA ligase  ADP forming (EC 6.2.1.5), encoded by SUCLG1 and SUCLA2.
- NAD+ + L-Malate -> H+ + NADH + Oxaloacetate in the mitochondrion. Malate dehydrogenase  mitochondrial (EC 1.1.1.299, 1.1.1.37), encoded by MDH2.
- H2O + Acetyl-CoA + Oxaloacetate -> H+ + CoA + Citrate in the mitochondrion. Citrate synthase (EC 2.3.3.1, 2.3.3.16, 2.3.3.3), encoded by CS or CS.
- H+ + NADH + Oxaloacetate -> NAD+ + L-Malate in the mitochondrion. Malate dehydrogenase  mitochondrial (EC 1.1.1.299, 1.1.1.37), encoded by MDH2.
- NADPH + 2-Oxoglutarate + CO2 -> NADP+ + Isocitrate in the mitochondrion. Isocitrate dehydrogenase  NADP (EC 1.1.1.42), encoded by IDH2.
- NADP+ + Isocitrate -> NADPH + 2-Oxoglutarate + CO2 in the mitochondrion. Isocitrate dehydrogenase  NADP (EC 1.1.1.42), encoded by IDH2.